De Novo Triacylglycerol Biosynthesis TG(20:2(11Z,14Z)/20:4(8Z,11Z,14Z,17Z)/20:2(11Z,14Z)) (SMP0160340)

Organism: Bos taurus
Category: Metabolite Pathway / Metabolic
Propagated by homology from SMP0034726

Summary:
A triglyceride (TG, triacylglycerol, TAG, or triacylglyceride) is an ester derived from glycerol and three fatty acids. Triglycerides are the main constituents of body fat in humans and other animals, as well as vegetable fat. They are also present in the blood to enable the bidirectional transference of adipose fat and blood glucose from the liver, and are a major component of human skin oils. (Wikipedia) De novo biosynthesis of triglycerides is also known as the phosphatidic acid pathway, and it is mainly associated with the liver and adipose tissue. All membrane-localized enzymes are coloured dark green in the image. First, dihydroxyacetone phosphate (or glycerone phosphate) from glycolysis is used by the cytosolic enzyme glycerol-3-phosphate dehydrogenase [NAD(+)] to synthesize sn-glycerol 3-phosphate. Second, the mitochondrial outer membrane enzyme glycerol-3-phosphate acyltransferase esterifies an acyl-group to the sn-1 position of sn-glycerol 3-phosphate to form 1-acyl-sn-glycerol 3-phosphate (lysophosphatidic acid or LPA). The next three steps are localized to the endoplasmic reticulum membrane. The enzyme 1-acyl-sn-glycerol-3-phosphate acyltransferase converts LPA into phosphatidic acid (1,2-diacyl-sn-glycerol 3-phosphate) by esterifying an acyl-group to the sn-2 position of the glycerol backbone. Next, magnesium-dependent phosphatidate phosphatase catalyzes the conversion of phosphatidic acid into diacylglycerol. Last, the enzyme diacylglycerol O-acyltransferase synthesizes triacylglycerol from diacylglycerol and a fatty acyl-CoA.

Reactions among these elements:
1. Dihydroxyacetone phosphate + NADH => Glycerol 3-phosphate + NAD; catalysed by Glycerol-3-phosphate dehydrogenase [NAD(+)], cytoplasmic (GPD1)
2. Eicosadienoyl-CoA + Glycerol 3-phosphate => Coenzyme A + LysoPA(20:2(11Z,14Z)/0:0); catalysed by Glycerol-3-phosphate acyltransferase (GNPAT)
3. LysoPA(20:2(11Z,14Z)/0:0) + Eicosatetraenoyl-CoA => Coenzyme A + PA(20:2(11Z,14Z)/20:4(8Z,11Z,14Z,17Z)); catalysed by 1-Acyl-sn-glycerol-3-phosphate acyltransferase (AGPAT1)
4. PA(20:2(11Z,14Z)/20:4(8Z,11Z,14Z,17Z)) + Water => DG(20:2(11Z,14Z)/20:4(8Z,11Z,14Z,17Z)/0:0) + Phosphate; catalysed by Phosphatidate phosphatase
5. DG(20:2(11Z,14Z)/20:4(8Z,11Z,14Z,17Z)/0:0) + Eicosadienoyl-CoA => TG(20:2(11Z,14Z)/20:4(8Z,11Z,14Z,17Z)/20:2(11Z,14Z)) + Coenzyme A; catalysed by Diacylglycerol O-acyltransferase

Proteins:
Glycerol-3-phosphate dehydrogenase [NAD(+)], cytoplasmic (GPD1, Q5EA88)

Metabolites:
Coenzyme A; DG(20:2(11Z,14Z)/20:4(8Z,11Z,14Z,17Z)/0:0); Dihydroxyacetone phosphate; Eicosadienoyl-CoA; Eicosatetraenoyl-CoA; Glycerol 3-phosphate; Hydrogen Ion; LysoPA(20:2(11Z,14Z)/0:0); NAD; NADH; PA(20:2(11Z,14Z)/20:4(8Z,11Z,14Z,17Z)); Phosphate; TG(20:2(11Z,14Z)/20:4(8Z,11Z,14Z,17Z)/20:2(11Z,14Z)); Water

References:
PMID 16305752, PMID 16276094, PMID 11860120, PMID 19393038, PMID 11827942, PMID 12077321